676.375 (emmamglass/ProbioticsAndWomensHealth): Starch and sucrose metabolism
Organism: Vibrio fluvialis
16 reactions and 30 genes.
The model file names no subsystems; reactions are grouped by the subsystem or pathway that their identifiers have in BiGG, VMH, KEGG or MetaCyc, so a group may be only a fragment of its pathway.
Identifiers like vfl:AL536_04055 are KEGG genes, often of other species, which seem to stand in for this genome's matching genes.

reaction | equation | compartment | EC | gene rule | PMID
D-Glucoside glucohydrolase | D-Glucoside + H2O <=> ROH + D-Glucose | cytosol | 3.2.1.21 | vfl:AL536_04055 or noa:BKM31_32915 or now:GBF35_11770 or vfl:AL536_05080 | -
Cellobiose Glucohydrolase | CELB + H2O <=> 2 beta-D-Glucose | cytosol | 3.2.1.21 | vfl:AL536_04055 or noa:BKM31_32915 or now:GBF35_11770 or vfl:AL536_05080 | -
Cellobiose:Phosphate Alpha-D-Glucosyltransferase | Glucose-1-phosphate + beta-D-Glucose => Phosphate + beta-Cellobiose | cytosol | 2.4.1.20 | vfl:AL536_04045 | -
rxn11965 | TRHL + Protein N-pros-phosphohistidine <=> Trehalose 6-phosphate + Protein histidine | cytosol | 2.7.1.69 | vfl:AL536_16520 or vfu:vfu_A02638 | -
Alpha,Alpha-Trehalose-6-Phosphate Phosphoglucohydrolase | H2O + Trehalose 6-phosphate <=> ALPHA-D-GLUCOSE + 6-O-phosphonato-alpha-D-glucopyranose | cytosol | 3.2.1.122 | vfl:AL536_16515 | -
maltose glucohydrolase | Maltose + H2O <=> 2 ALPHA-D-GLUCOSE | cytosol | 3.2.1.20 | pdn:HMPREF9137_0994 or vfl:AL536_02195 | -
R06088 | H2O + Sucrose <=> FRUCTOSE + ALPHA-D-GLUCOSE | cytosol | 3.2.1.20, 3.2.1.26, 3.2.1.48 | pdn:HMPREF9137_0994 or kpj:N559_3834 or vfl:AL536_02195 or vfl:AL536_11605 | -
Hexokinase | ATP + FRUCTOSE <=> ADP + H+ + 6-O-phosphonato-beta-D-fructofuranose | cytosol | 2.7.1.1, 2.7.1.4 | vfl:AL536_11620 | -
R06212 | Sucrose + Protein N-pros-phosphohistidine <=> 6-Phosphosucrose + Protein histidine | cytosol | 2.7.1.69 | vfl:AL536_11595 | -
Sucrose-Phosphatase | 6-Phosphosucrose + H2O => Sucrose + Phosphate | cytosol | 3.1.3.24 | nhl:Nhal_2558 | -
Beta-Fructofuranosidase | H2O + 6-Phosphosucrose <=> D-glucose-6-phosphate + D-Fructose | cytosol | 3.2.1.26 | kpj:N559_3834 or vfl:AL536_11605 | -
Protein-N(pai)-phosphohistidine:sugar N(pai)-phosphotransferase | Maltose + Protein N-pros-phosphohistidine <=> maltose-6-phosphate + Protein histidine | cytosol | 2.7.1.69 | vfu:vfu_A02638 | -
beta-D-Glucose 1-phosphate 1,6-phosphomutase | beta-D-Glucose 1-phosphate <=> beta-D-Glucose 6-phosphate | cytosol | 5.4.2.6 | noj:EJ995_04500 or cbei:LF65_01915 or psac:PSM36_0651 or rci:RCIX511 | -
1,4-alpha-D-Glucan:orthophosphate alpha-D-glucosyltransferase | Amylose + Glucose-1-phosphate <=> Starch + Phosphate | cytosol | 2.4.1.1 | vfl:AL536_14140 or vro:BSZ04_02515 or vfl:AL536_07445 or theu:HPC62_18380 or let:O77CONTIG1_04657 or vfl:AL536_07450 | -
UDP glucuronic epimerase | UDPglucuronate <=> UDPgalacturonate | cytosol | 5.1.3.6 | vfl:AL536_19725 or deo:CAY53_10930 | -
Adenosine Diphosphate Glucose Pyrophosphorylase | ATP + Glucose-1-phosphate => ADPglucose + PPi | cytosol | 2.7.7.27 | vfl:AL536_02910 or vfl:AL536_12095 or vfl:AL536_05730 | -

Genes: vfl:AL536_04055, noa:BKM31_32915, now:GBF35_11770, vfl:AL536_05080, vfl:AL536_16520, vfu:vfu_A02638, noj:EJ995_04500, cbei:LF65_01915, psac:PSM36_0651, rci:RCIX511, nhl:Nhal_2558, vfl:AL536_14140, vro:BSZ04_02515, vfl:AL536_07445, theu:HPC62_18380, let:O77CONTIG1_04657, vfl:AL536_07450, vfl:AL536_19725, deo:CAY53_10930, vfl:AL536_11595, vfl:AL536_02910, vfl:AL536_12095, vfl:AL536_05730, pdn:HMPREF9137_0994, vfl:AL536_02195, kpj:N559_3834, vfl:AL536_11605, vfl:AL536_04045, vfl:AL536_11620, vfl:AL536_16515